One subsystem of Sinorhizobium meliloti 1021 (ModelSEED/ProjectNotebooks), a genome-scale metabolic model of Sinorhizobium meliloti 1021: 19 reactions and 20 genes.
The model file names no subsystems; reactions are grouped by the subsystem or pathway that their identifiers have in BiGG, VMH, KEGG or MetaCyc, so a group may be only a fragment of its pathway.

1. Shikimate:NADP+ 5-oxidoreductase, EC 1.1.1.25, 1.1.1.282
   NADP + Shikimate ⇌ 3-Dehydroshikimate + NADPH + H+  (cytosol)
   Genes: peg_1297 or peg_4675

2. ATP:shikimate 3-phosphotransferase, EC 2.7.1.71
   Shikimate + ATP ⇌ ADP + 3-phosphoshikimate  (cytosol)
   Genes: peg_3971

3. Phosphoenolpyruvate:3-phosphoshikimate, EC 2.5.1.19
   Phosphoenolpyruvate + 3-phosphoshikimate ⇌ H+ + 5-O--1-Carboxyvinyl-3-phosphoshikimate + Phosphate  (cytosol)
   Genes: peg_1547

4. 5-O-(1-Carboxyvinyl)-3-phosphoshikimate phosphate-lyase, EC 4.2.3.5
   5-O--1-Carboxyvinyl-3-phosphoshikimate → H+ + Phosphate + Chorismate  (cytosol)
   Genes: peg_2195

5. Chorismate pyruvate-lyase (amino-accepting), EC 4.1.3.27
   NH3 + Chorismate → Pyruvate + H2O + H+ + Anthranilate  (cytosol)
   Genes: peg_3681

6. N-(5-Phospho-D-ribosyl)anthranilate:pyrophosphate, EC 2.4.2.18
   PRPP + Anthranilate → PPi + N-5-phosphoribosyl-anthranilate  (cytosol)
   Genes: peg_2954

7. N-(5-Phospho-beta-D-ribosyl)anthranilate ketol-isomerase, EC 5.3.1.24
   N-5-phosphoribosyl-anthranilate ⇌ 1-(2-carboxyphenylamino)-1-deoxyribulose 5-phosphate  (cytosol)
   Genes: peg_1321

8. 1-(2-Carboxyphenylamino)-1-deoxy-D-ribulose-5-phosphate, EC 4.1.1.48
   1-(2-carboxyphenylamino)-1-deoxyribulose 5-phosphate + H+ → Indoleglycerol phosphate + H2O + CO2  (cytosol)
   Genes: peg_2955

9. (1S,2R)-1-C-(indol-3-yl)glycerol 3-phosphate, EC 4.1.2.8, 4.2.1.20
   Indoleglycerol phosphate ⇌ Glyceraldehyde3-phosphate + indol  (cytosol)
   Genes: peg_1323 and peg_1322

10. L-Serine hydro-lyase (adding indoleglycerol-phosphate), EC 4.2.1.122, 4.2.1.20
   L-Serine + indol ⇌ L-Tryptophan + H2O  (cytosol)
   Genes: peg_1323 and peg_1322

11. Chorismate pyruvate-lyase (amino-accepting), EC 4.1.3.27
   L-Glutamine + Chorismate → Pyruvate + L-Glutamate + H+ + Anthranilate  (cytosol)
   Genes: peg_3681

12. Chorismate pyruvatemutase, EC 5.4.99.5
   Chorismate → Prephenate  (cytosol)
   Genes: peg_4535

13. Prephenate hydro-lyase (decarboxylating), EC 4.2.1.51, 4.2.1.91
   Prephenate + H+ → Phenylpyruvate + H2O + CO2  (cytosol)
   Genes: peg_1518

14. Prephenate:NAD+ oxidoreductase(decarboxylating), EC 1.3.1.12
   Prephenate + NAD → p-hydroxyphenylpyruvate + CO2 + NADH  (cytosol)
   Genes: peg_3955

15. Prephenate:NADP+ oxidoreductase(decarboxylating), EC 1.3.1.13
   NADP + Prephenate → NADPH + p-hydroxyphenylpyruvate + CO2  (cytosol)
   Genes: peg_3955

16. L-Aspartate:2-oxoglutarate aminotransferase, EC 2.6.1.57, 2.6.1.78
   Oxaloacetate + Pretyrosine ⇌ L-Aspartate + Prephenate  (cytosol)
   Genes: peg_2343 or peg_206 or peg_3956

17. Phosphoenolpyruvate:D-erythrose-4-phosphate, EC 2.5.1.54, 4.1.2.15
   Phosphoenolpyruvate + H2O + D-Erythrose4-phosphate → DAHP + H+ + Phosphate  (cytosol)
   Genes: peg_3147 or peg_4535

18. 2-Dehydro-3-deoxy-D-arabino-heptonate 7-phosphate phosphate-lyase, EC 4.2.3.4
   DAHP → 5-Dehydroquinate + H+ + Phosphate  (cytosol)
   Genes: peg_3970

19. 3-Dehydroquinate hydro-lyase, EC 4.2.1.10
   5-Dehydroquinate → 3-Dehydroshikimate + H2O  (cytosol)
   Genes: peg_2615

Genes: peg_1518, peg_1297, peg_4675, peg_3971, peg_2615, peg_3970, peg_1323, peg_1322, peg_3147, peg_4535, peg_3681, peg_2954, peg_2955, peg_1321, peg_3955, peg_2195, peg_2343, peg_206, peg_3956, peg_1547

Subsystem: Phenylalanine, tyrosine and tryptophan biosynthesis